One subsystem of AGORA2 Klebsiella pneumoniae subsp pneumoniae WGLW2, a genome-scale metabolic model of Klebsiella pneumoniae subsp pneumoniae WGLW2, version 2.01: 35 reactions and 26 genes.
Reactions are grouped by the subsystem they have in other AGORA2 strains.

reaction | equation | compartment | EC | gene rule | PMID
Cobinamide adenyltransferase | ATP + Cobinamide + proton ⇌ Adenosyl cobinamide + triphosphate(5-) | cytoplasm | 2.5.1.17 | HMPREF1306_RS17130 | -
adenosylcobinamide amidohydrolase | adenosyl-cobyric acid + 1-Aminopropan-2-ol ⇌ Adenosyl cobinamide + Water | cytoplasm | 3.5.1.90 | WP_004176617.1 | -
Adenosyl cobinamide kinase | Adenosyl cobinamide + ATP → Adenosyl cobinamide phosphate + ADP + proton | cytoplasm | 2.7.1.156 | HMPREF1306_RS07775 or WP_004180594.1 or WP_004177423.1 or HMPREF1306_RS23480 | -
Adenosyl cobinamide phosphate guanyltransferase | Adenosyl cobinamide phosphate + GTP + proton → Adenosine-GDP-cobinamide + Diphosphate | cytoplasm | 2.7.1.156 | HMPREF1306_RS07775 | -
Adenosylcobalamin 5-phosphate synthase | Adenosine-GDP-cobinamide + N1-(alpha-D-ribosyl)-5,6-dimethylbenzimidazole → Adenosylcobalamin + GMP + proton | cytoplasm | 3.1.3.73 | HMPREF1306_RS11280 | -
cob(I)alamin adenosyltransferase | ATP + Cob(I)alamin + proton ⇌ Adenosylcobalamin + triphosphate(5-) | cytoplasm | 2.5.1.17 | - | -
Adenosyl cobinamide kinase (GTP) | Adenosyl cobinamide + GTP → Adenosyl cobinamide phosphate + GDP + proton | cytoplasm | 2.7.1.156 | HMPREF1306_RS07775 or WP_004177423.1 or HMPREF1306_RS23480 or WP_004180594.1 | -
NADH cobIIalamin oxidoreductase | 2 Cob(I)alamin + proton + Nicotinamide adenine dinucleotide ⇌ 2 Cob(II)alamin + Nicotinamide adenine dinucleotide - reduced | cytoplasm | 1.16.1.4 | HMPREF1306_RS07600 | -
precorrin-8X methylmutase | cobalt-precorrin 8 ⇌ Cobyrinate | cytoplasm | 5.4.1.2 | HMPREF1306_RS07700 or HMPREF1306_RS19955 | -
Cob(II)yrinate a,c-diamide synthase (glutamine-hydrolysing) | 2 ATP + Cobyrinate + 2 L-glutamine + Water → 2 ADP + Cob(II)yrinate a,c diamide + 2 L-glutamate + proton + Diphosphate | cytoplasm | 6.3.1.- | WP_004181163.1 | -
cob(II)yrinic acid a,c-diamide reductase | 2 Cob(II)yrinate a,c diamide + Nicotinamide adenine dinucleotide - reduced → 2 Cob(I)yrinate a,c diamide + proton + Nicotinamide adenine dinucleotide | cytoplasm | 1.16.8.1 | - | -
cob(I)yrinic acid a,c-diamide adenosyltransferase | ATP + Cob(I)yrinate a,c diamide + proton → Adenosyl cobyrinate diamide + triphosphate(5-) | cytoplasm | 2.5.1.17 | HMPREF1306_RS17130 | -
adenosylcobyric acid synthase (glutamine-hydrolysing) | Adenosyl cobyrinate diamide + 4 ATP + 4 L-glutamine + 4 Water → adenosyl-cobyric acid + 4 ADP + 4 L-glutamate + 4 proton + 4 hydrogenphosphate | cytoplasm | 6.3.5.10 | HMPREF1306_RS07770 | -
adenosylcobinamide-phosphate synthase | adenosyl-cobyric acid + 1-Aminopropan-2-ol + ATP → Adenosyl cobinamide + ADP + proton + hydrogenphosphate | cytoplasm | 6.3.1.10 | HMPREF1306_RS07695 | -
adenosylcobinamide-phosphate synthase | adenosyl-cobyric acid + D-1-Aminopropan-2-ol O-phosphate + ATP → Adenosyl cobinamide phosphate + ADP + proton + hydrogenphosphate | cytoplasm | 6.3.1.10 | HMPREF1306_RS07695 | -
Oxygen Independent coproporphyrinogen-III oxidase | 2 S-Adenosyl-L-methionine + Coproporphyrinogen III → 2 Carbon dioxide + 2 5-Deoxyadenosine + 2 L-methionine + Protoporphyrinogen IX | cytoplasm | 1.3.99.22 | HMPREF1306_RS03015 | -
protoporphyrinogen oxidase (anaerobic) | 3 Fumarate + Protoporphyrinogen IX → Protoporphyrin + 3 Succinate | cytoplasm | 1.3.3.4 | HMPREF1306_RS02195 | -
L threonine kinase | ATP + L-threonine → ADP + proton + L-Threonine O-3-phosphate | cytoplasm | 2.7.1.177 | - | -
threonine-phosphate decarboxylase | proton + L-Threonine O-3-phosphate → D-1-Aminopropan-2-ol O-phosphate + Carbon dioxide | cytoplasm | 4.1.1.81 | HMPREF1306_RS07570 | -
precorrin-3B C17-methyltransferase | S-Adenosyl-L-methionine + Precorrin 3B → S-Adenosyl-L-homocysteine + 3 proton + Precorrin 4 | cytoplasm | 2.1.1.131 | HMPREF1306_RS07730 | -
S adenosyl L methionine precorrin 1 C methyltransferase | S-Adenosyl-L-methionine + Precorrin 1 ⇌ S-Adenosyl-L-homocysteine + dihydrosirohydrochlorin | cytoplasm | - | HMPREF1306_RS05025 or HMPREF1306_RS08105 | -
S adenosyl L methionine uroporphyrinogen III C methyltransferase | S-Adenosyl-L-methionine + Uroporphyrinogen III ⇌ S-Adenosyl-L-homocysteine + proton + Precorrin 1 | cytoplasm | - | HMPREF1306_RS08105 or HMPREF1306_RS05025 | -
precorrin-2 C20-methyltransferase | S-Adenosyl-L-methionine + dihydrosirohydrochlorin → S-Adenosyl-L-homocysteine + proton + Precorrin 3 A | cytoplasm | 2.1.1.130 | HMPREF1306_RS07745 | -
sirohydrochlorin dehydrogenase (NAD) | dihydrosirohydrochlorin + Nicotinamide adenine dinucleotide → proton + Nicotinamide adenine dinucleotide - reduced + sirohydrochlorin | cytoplasm | 1.3.1.76, 2.1.1.107 | - | -
sirohydrochlorin cobaltochelatase, irreversible | Co2+ + sirohydrochlorin → cobalt-precorrin 2 + proton | cytoplasm | 4.99.1.3 | WP_004181158.1 or HMPREF1306_RS07740 | -
precorrin-2 C20-methyltransferase | S-Adenosyl-L-methionine + cobalt-precorrin 2 → S-Adenosyl-L-homocysteine + cobalt-precorrin 3 + proton | cytoplasm | 2.1.1.130 | HMPREF1306_RS07745 | -
precorrin-3B C17-methyltransferase | S-Adenosyl-L-methionine + cobalt-precorrin 3 → S-Adenosyl-L-homocysteine + cobalt-precorrin 4 | cytoplasm | 2.1.1.131 | HMPREF1306_RS07730 | -
precorrin-4 C11-methyltransferase | S-Adenosyl-L-methionine + cobalt-precorrin 4 → S-Adenosyl-L-homocysteine + cobalt-precorrin 5 + proton | cytoplasm | 2.1.1.133 | HMPREF1306_RS07720 | -
precorrin-5 C1-methyltransferase | S-Adenosyl-L-methionine + cobalt-precorrin 5 + Water → Acetaldehyde + S-Adenosyl-L-homocysteine + cobalt-precorrin 6 + proton | cytoplasm | 2.1.1.- | - | -
Precorrin-5 C1-methyltransferase, step 1 | cobalt-precorrin 5 + Water → Acetaldehyde + Cobalt-precorrin-5b + proton | cytoplasm | - | WP_004181159.1 | -
sirohydrochlorin ferrochelatase | Fe2+ + sirohydrochlorin → 3 proton + Siroheme | cytoplasm | 2.1.1.107, 1.3.1.76, 4.99.1.4 | HMPREF1306_RS07740 or HMPREF1306_RS08105 or HMPREF1306_RS05025 | -
precorrin-4 C11-methyltransferase | S-Adenosyl-L-methionine + Precorrin 4 → S-Adenosyl-L-homocysteine + proton + Precorrin 5 | cytoplasm | 2.1.1.133 | HMPREF1306_RS07720 | -
precorrin-8X methylmutase | proton + Precorrin 8 → Hydrogenobyrinate | cytoplasm | 5.4.1.2 | HMPREF1306_RS07700 or HMPREF1306_RS19955 | -
Hydrogenobyrinate  <=> Hydrogenobyrinate a,c diamide | 2 ATP + 2 L-glutamine + Water + Hydrogenobyrinate → 2 ADP + 2 L-glutamate + proton + Hydrogenobyrinate a,c diamide + Diphosphate | cytoplasm | 6.3.5.9, 6.3.5.11 | WP_004181163.1 | -
alpha-ribazole 5-phosphate phosphatase | N1-(5-Phospho-alpha-D-ribosyl)-5,6-dimethylbenzimidazole + Water → hydrogenphosphate + N1-(alpha-D-ribosyl)-5,6-dimethylbenzimidazole | cytoplasm | 3.1.3.- | HMPREF1306_RS20155 or WP_004179015.1 | -

Genes: HMPREF1306_RS07775, WP_004176617.1, HMPREF1306_RS07695, HMPREF1306_RS07770, WP_004180594.1, WP_004177423.1, HMPREF1306_RS23480, HMPREF1306_RS11280, HMPREF1306_RS17130, HMPREF1306_RS07600, HMPREF1306_RS07745, HMPREF1306_RS07730, HMPREF1306_RS07720, WP_004181159.1, HMPREF1306_RS07700, HMPREF1306_RS19955, HMPREF1306_RS03015, WP_004181163.1, HMPREF1306_RS05025, HMPREF1306_RS08105, HMPREF1306_RS02195, HMPREF1306_RS20155, WP_004179015.1, WP_004181158.1, HMPREF1306_RS07740, HMPREF1306_RS07570

Subsystem: Vitamin B12 metabolism